Aminoacyl-tRNA biosynthesis in Clostridium butyricum (metagenomic species pangenome msp_0329)
Subsystem of Gut microbiome atlas model msp_0329, a genome-scale metabolic model of Clostridium butyricum (metagenomic species pangenome msp_0329). It holds 17 reactions.
The model file names no subsystems; reactions are grouped by the subsystem or pathway that their identifiers have in BiGG, VMH, KEGG or MetaCyc, so a group may be only a fragment of its pathway.

1. L-Tyrosine:tRNA(Tyr) ligase (AMP-forming), EC 6.1.1.1
   ATP + H+ + L-Tyrosine + tRNA(Tyr) => PPi + AMP + L-Tyrosyl-tRNA(Tyr)  (cytosol)

2. L-Alanine:tRNA(Ala) ligase (AMP-forming), EC 6.1.1.7
   ATP + L-Alanine + H+ + tRNA(Ala) => PPi + AMP + L-Alanyl-tRNA  (cytosol)

3. L-Arginine:tRNA(Arg) ligase (AMP-forming), EC 6.1.1.19
   ATP + L-Arginine + H+ + tRNA(Arg) => PPi + AMP + L-Arginyl-tRNA  (cytosol)

4. L-Asparagine:tRNA(Asn) ligase (AMP-forming), EC 6.1.1.22
   ATP + H+ + L-Asparagine + tRNA(Asn) => PPi + AMP + Asn-tRNA(Asn)  (cytosol)

5. L-Cysteine:tRNA(Cys) ligase (AMP-forming), EC 6.1.1.16
   ATP + H+ + L-Cysteine + tRNA(Cys) => PPi + AMP + L-Cysteinyl-tRNA(Cys)  (cytosol)

6. Glycine:tRNA(Gly) ligase (AMP-forming), EC 6.1.1.14
   ATP + Glycine + H+ + tRNA(Gly) => PPi + AMP + Glycyl-tRNA(Gly)  (cytosol)

7. L-Histidine:tRNA(His) ligase (AMP-forming), EC 6.1.1.21
   ATP + H+ + L-Histidine + tRNA(His) => PPi + AMP + L-Histidyl-tRNA(His)  (cytosol)

8. L-Isoleucine:tRNA(Ile) ligase (AMP-forming), EC 6.1.1.5
   ATP + H+ + L-Isoleucine + tRNA(Ile) => PPi + AMP + L-Isoleucyl-tRNA(Ile)  (cytosol)

9. L-Leucine:tRNA(Leu) ligase (AMP-forming), EC 6.1.1.4
   ATP + H+ + L-Leucine + tRNA(Leu) => PPi + AMP + L-Leucyl-tRNA  (cytosol)

10. L-Methionine:tRNAMet ligase (AMP-forming), EC 6.1.1.10
   ATP + L-Methionine + H+ + tRNA(Met) => PPi + AMP + L-Methionyl-tRNA  (cytosol)

11. L-Phenylalanine:tRNA(Ala) ligase (AMP-forming), EC 6.1.1.20
   ATP + L-Phenylalanine + H+ + tRNA(Phe) => PPi + AMP + L-Phenylalanyl-tRNA(Phe)  (cytosol)

12. L-Proline:tRNA(Pro) ligase (AMP-forming), EC 6.1.1.15
   ATP + H+ + L-Proline + tRNA(Pro) => PPi + AMP + L-Prolyl-tRNA(Pro)  (cytosol)

13. L-Serine:tRNA(Ser) ligase (AMP-forming), EC 6.1.1.11
   ATP + L-Serine + tRNA(Ser) => PPi + AMP + L-Seryl-tRNA(Ser)  (cytosol)

14. L-Threonine:tRNA(Thr) ligase (AMP-forming), EC 6.1.1.3
   ATP + L-Threonine + tRNA(Thr) => PPi + AMP + L-Threonyl-tRNA(Thr)  (cytosol)

15. L-Tryptophan -tRNA(Trp) ligase (AMP-forming), EC 6.1.1.2
   ATP + L-Tryptophan + H+ + tRNA(Trp) => PPi + AMP + L-Tryptophanyl-tRNA(Trp)  (cytosol)

16. L-Valine:tRNAVal ligase (AMP-forming), EC 6.1.1.9
   ATP + H+ + L-Valine + tRNA(Val) => PPi + AMP + L-Valyl-tRNA(Val)  (cytosol)

17. L-Aspartate:tRNA(Asp) ligase (AMP-forming), EC 6.1.1.12, 6.1.1.23
   ATP + L-Aspartate + H+ + tRNA(Asp) => PPi + AMP + L-Aspartyl-tRNA(Asp)  (cytosol)